180_genome (pavan-kumar-s/community_modelling): guanine and guanosine salvage II
Organism: an organism or community that the file does not name
15 reactions and 3 genes.

1. Adenosine ribohydrolase, EC 3.2.2.1
   H2O + Adenosine => Adenine + D-Ribose  (cytosol)
   Genes: NODE_1_300957_301892

2. Xanthosine ribohydrolase, EC 3.2.2.1
   H2O + Xanthosine <=> D-Ribose + XAN  (cytosol)
   Genes: NODE_1_300957_301892

3. N-D-ribosylpurine ribohydrolase, EC 3.2.2.1
   H2O + Nebularine <=> D-Ribose + Purine  (cytosol)
   Genes: NODE_1_300957_301892

4. N-D-ribosylpurine ribohydrolase, EC 3.2.2.1
   H2O + Nebularine <=> Purine + beta-D-Ribofuranose  (cytosol)
   Genes: NODE_1_300957_301892

5. Adenosine ribohydrolase, EC 3.2.2.1
   H2O + Adenosine <=> Adenine + beta-D-Ribofuranose  (cytosol)
   Genes: NODE_1_300957_301892

6. AMP:diphosphate phospho-D-ribosyltransferase, EC 2.4.2.7
   PRPP + Adenine => PPi + H+ + AMP  (cytosol)
   Genes: NODE_1_1379932_1379423

7. Guanosine ribohydrolase, EC 3.2.2.1
   H2O + Guanosine <=> Guanine + beta-D-Ribofuranose  (cytosol)
   Genes: NODE_1_300957_301892

8. GMP:diphosphate 5-phospho-alpha-D-ribosyltransferase, EC 2.4.2.22
   PRPP + Guanine => PPi + H+ + GMP  (cytosol)
   Genes: NODE_1_1297784_1297212 or NODE_1_1379932_1379423

9. Inosine ribohydrolase, EC 3.2.2.1
   H2O + Inosine <=> HYXN + beta-D-Ribofuranose  (cytosol)

10. Xanthosine ribohydrolase, EC 3.2.2.1
   H2O + Xanthosine <=> XAN + beta-D-Ribofuranose  (cytosol)
   Genes: NODE_1_300957_301892

11. XMP:pyrophosphate phosphoribosyltransferase, EC 2.4.2.22
   PRPP + XAN => PPi + H+ + XMP  (cytosol)
   Genes: NODE_1_1297784_1297212

12. N-Ribosylnicotinamide ribohydrolase, EC 3.2.2.1
   H2O + N-Ribosylnicotinamide => H+ + D-Ribose + Nicotinamide  (cytosol)
   Genes: NODE_1_300957_301892

13. Guanosine ribohydrolase, EC 3.2.2.1
   H2O + Guanosine => D-Ribose + Guanine  (cytosol)
   Genes: NODE_1_300957_301892

14. Inosine ribohydrolase, EC 3.2.2.1
   H2O + Inosine => D-Ribose + HYXN  (cytosol)

15. N-ribosylnicotinamide ribohydrolase, EC 3.2.2.1
   H2O + N-Ribosylnicotinamide => H+ + Nicotinamide + beta-D-Ribofuranose  (cytosol)
   Genes: NODE_1_300957_301892

Genes: NODE_1_1379932_1379423, NODE_1_1297784_1297212, NODE_1_300957_301892